Cardiolipin Biosynthesis CL(18:4(6Z,9Z,12Z,15Z)/18:0/22:5(7Z,10Z,13Z,16Z,19Z)/16:0) (SMP0219603)

Organism: Homo sapiens
Category: Metabolic

Description
Cardiolipin (CL) is an important component of the inner mitochondrial membrane where it constitutes about 20% of the total lipid composition. It is essential for the optimal function of numerous enzymes that are involved in mitochondrial energy metabolism (Wikipedia). Cardiolipin biosynthesis occurs mainly in the mitochondria, but there also exists an alternative synthesis route for CDP-diacylglycerol that takes place in the endoplasmic reticulum. This second route may supplement this pathway. All membrane-localized enzymes are coloured dark green in the image. First, dihydroxyacetone phosphate (or glycerone phosphate) from glycolysis is used by the cytosolic enzyme glycerol-3-phosphate dehydrogenase [NAD(+)] to synthesize sn-glycerol 3-phosphate. Second, the mitochondrial outer membrane enzyme glycerol-3-phosphate acyltransferase esterifies an acyl-group to the sn-1 position of sn-glycerol 3-phosphate to form 1-acyl-sn-glycerol 3-phosphate (lysophosphatidic acid or LPA). Third, the enzyme 1-acyl-sn-glycerol-3-phosphate acyltransferase converts LPA into phosphatidic acid (PA or 1,2-diacyl-sn-glycerol 3-phosphate) by esterifying an acyl-group to the sn-2 position of the glycerol backbone. PA is then transferred to the inner mitochondrial membrane to continue cardiolipin synthesis. Fourth, magnesium-dependent phosphatidate cytidylyltransferase catalyzes the conversion of PA into CDP-diacylglycerol. Fifth, CDP-diacylglycerol--glycerol-3-phosphate 3-phosphatidyltransferase synthesizes phosphatidylglycerophosphate (PGP). Sixth, phosphatidylglycerophosphatase and protein-tyrosine phosphatase dephosphorylates PGP to form phosphatidylglycerol (PG). Last, cardiolipin synthase catalyzes the synthesis of cardiolipin by transferring a phosphatidyl group from a second CDP-diacylglycerol to PG. It requires a divalent metal cation cofactor.

Reactions among these elements
1. Dihydroxyacetone phosphate + NADH => Glycerol 3-phosphate + NAD; catalysed by Glycerol-3-phosphate dehydrogenase [NAD(+)], cytoplasmic (GPD1)
2. Stearidonoyl-CoA + Glycerol 3-phosphate => Coenzyme A + LysoPA(18:4(6Z,9Z,12Z,15Z)/0:0); catalysed by Glycerol-3-phosphate acyltransferase (GPAM)

Proteins
Glycerol-3-phosphate dehydrogenase [NAD(+)], cytoplasmic (GPD1, P21695); 1-Acyl-sn-glycerol-3-phosphate acyltransferase epsilon (AGPAT5, Q9NUQ2); Phosphatidate cytidylyltransferase 2 (CDS2, O95674); CDP-diacylglycerol--glycerol-3-phosphate 3-phosphatidyltransferase, mitochondrial (PGS1, Q32NB8); Phosphatidylglycerophosphatase and protein-tyrosine phosphatase 1 (PTPMT1, Q8WUK0); Cardiolipin synthase (CRLS1, Q9UJA2); Glycerol-3-phosphate acyltransferase

Genes in the diagram
GPAM

Metabolites
CDP-DG(22:5(7Z,10Z,13Z,16Z,19Z)/16:0); Coenzyme A; Cytidine monophosphate; Cytidine triphosphate; Dihydroxyacetone phosphate; Glycerol 3-phosphate; Hydrogen Ion; LysoPA(18:4(6Z,9Z,12Z,15Z)/0:0); NAD; NADH; PA(18:4(6Z,9Z,12Z,15Z)/18:0); PG(16:0/16:0); Phosphate; Pyrophosphate; Stearidonoyl-CoA; Stearoyl-CoA; Water

References
PMID 16678169, PMID 21173190, PMID 22409430, PMID 18238778, PMID 24549054, PMID 7772607, PMID 14702039, PMID 17974005